Glycine, serine, alanine, and threonine metabolism in Rothia mucilaginosa NUM Rm6536
Subsystem of AGORA2 Rothia mucilaginosa NUM Rm6536, a genome-scale metabolic model of Rothia mucilaginosa NUM Rm6536, version 2.01. It holds 11 reactions and 11 genes.

- L-aspartate + ATP => 4-Phospho-L-aspartate + ADP in the cytosol. aspartate kinase, irreversible, encoded by Rothia_mucilaginosa_NUM_Rm6536__.RAST.CDS.561.
- L-Aspartate 4-semialdehyde + NADP+ + phosphate <=> 4-Phospho-L-aspartate + H+ + NADPH in the cytosol. aspartate-semialdehyde dehydrogenase (EC 1.2.1.11), encoded by Rothia_mucilaginosa_NUM_Rm6536__.RAST.CDS.1133.
- L-serine + 5,6,7,8-Tetrahydrofolate <=> Glycine + H2O + 5,10-Methylenetetrahydrofolate in the cytosol. Glycine Hydroxymethyltransferase, Reversible (EC 2.1.2.1), encoded by Rothia_mucilaginosa_NUM_Rm6536__.RAST.CDS.453.
- Glycine + H+ + Lipoylprotein => S-Aminomethyldihydrolipoylprotein + CO2 in the cytosol. glycine-cleavage complex (EC 1.4.4.2), encoded by Rothia_mucilaginosa_NUM_Rm6536__.RAST.CDS.1175.
- S-Aminomethyldihydrolipoylprotein + 5,6,7,8-Tetrahydrofolate => Dihydrolipolprotein + 5,10-Methylenetetrahydrofolate + Ammonium in the cytosol. glycine cleavage complex (EC 2.1.2.10), encoded by Rothia_mucilaginosa_NUM_Rm6536__.RAST.CDS.207 and Rothia_mucilaginosa_NUM_Rm6536__.RAST.CDS.1176.
- Dihydrolipolprotein + NAD+ => H+ + Lipoylprotein + NADH in the cytosol. glycine-cleavage complex (EC 1.8.1.4), encoded by Rothia_mucilaginosa_NUM_Rm6536__.RAST.CDS.357 or (Rothia_mucilaginosa_NUM_Rm6536__.RAST.CDS.207 and Rothia_mucilaginosa_NUM_Rm6536__.RAST.CDS.1175) or unknown genes and Rothia_mucilaginosa_NUM_Rm6536__.RAST.CDS.207).
- L-homoserine + NAD+ <=> L-Aspartate 4-semialdehyde + H+ + NADH in the cytosol. homoserine dehydrogenase (NADH) (EC 1.1.1.3), encoded by Rothia_mucilaginosa_NUM_Rm6536__.RAST.CDS.155.
- L-homoserine + NADP+ <=> L-Aspartate 4-semialdehyde + H+ + NADPH in the cytosol. homoserine dehydrogenase (NADPH) (EC 1.1.1.3), encoded by Rothia_mucilaginosa_NUM_Rm6536__.RAST.CDS.155.
- ATP + L-homoserine => ADP + H+ + O-phosphonato-L-homoserine(2-) in the cytosol. homoserine kinase (EC 2.7.1.39), encoded by Rothia_mucilaginosa_NUM_Rm6536__.RAST.CDS.153.
- H2O + O-phosphonato-L-homoserine(2-) => phosphate + L-threonine in the cytosol. Threonine Synthase (EC 4.2.3.1), encoded by Rothia_mucilaginosa_NUM_Rm6536__.RAST.CDS.154.
- L-threonine => 2-Oxobutanoate + Ammonium in the cytosol. L-Threonine Deaminase (EC 4.3.1.19), encoded by Rothia_mucilaginosa_NUM_Rm6536__.RAST.CDS.424.